AGORA2 Salmonella enterica subsp enterica serovar Heidelberg str 41566: Aminobenzoate degradation
Organism: Salmonella enterica subsp enterica serovar Heidelberg str 41566
9 reactions and 11 genes.

1. 4 hydroxybenzoate carboxy lyase phenol forming (4HBZCL)
   4-hydroxybenzoate + proton ⇌ Carbon dioxide + Phenol  (cytosol)
   Genes: SEEH1566_RS45170

2. Aryl dialkyl phosphate hydrolase (ADAPH)
   Aryl dialkyl phosphate + Water ⇌ Dialkyl phosphate + proton + Phenol  (cytosol)
   Genes: SEEH1566_RS31690 or WP_001530701.1

3. 4-Nitrophenyl phosphate phosphohydrolase (4NTPPH2), EC 3.1.3.1, 3.1.3.2, 3.1.3.41
   4-nitrophenyl phosphate(2-) + Water → proton + hydrogenphosphate + 4-Hydroxynitrobenzene, p-Nitrophenol  (cytosol)
   Genes: WP_000985539.1 or WP_000217908.1

4. ATP:anthranilate N-adenylyltransferase (AAT)
   anthranilate + ATP ⇌ N-Adenylylanthranilate + Diphosphate  (cytosol)
   Genes: SEEH1566_RS35230

5. 4-aminobenzoate,NADPH:oxygen oxidoreductase (1-hydroxylating, decarboxylating) (ABZOOR)
   4-Aminobenzoate + 2 proton + Nicotinamide adenine dinucleotide phosphate - reduced + O2 → 4-Aminophenol + Carbon dioxide + Water + Nicotinamide adenine dinucleotide phosphate  (cytosol)
   Genes: SEEH1566_RS47030

6. 4-aminobenzoate,NADH:oxygen oxidoreductase (1-hydroxylating, decarboxylating) (ABZOR)
   4-Aminobenzoate + 2 proton + Nicotinamide adenine dinucleotide - reduced + O2 → 4-Aminophenol + Carbon dioxide + Water + Nicotinamide adenine dinucleotide  (cytosol)
   Genes: SEEH1566_RS47030

7. Acylamide aminohydrolase (BZAMAH), EC 3.5.1.4
   Benzamide + Water → benzoate + Ammonium  (cytosol)
   Genes: SEEH1566_RS46240 or SEEH1566_RS43780

8. Dihydrophloroglucinol hydrolase (DHPGH)
   Dihydrophloroglucinol + Water ⇌ 3-Hydroxy-5-oxohexanoate + proton  (cytosol)
   Genes: SEEH1566_RS28910

9. Mandelonitrile benzaldehyde-lyase (MNBZALDL)
   Benzaldehyde cyanohydrin ⇌ Benzaldehyde + hydrogen cyanide  (cytosol)
   Genes: WP_001186146.1

Genes: SEEH1566_RS45170, WP_000985539.1, WP_000217908.1, SEEH1566_RS35230, SEEH1566_RS47030, SEEH1566_RS31690, WP_001530701.1, SEEH1566_RS46240, SEEH1566_RS43780, SEEH1566_RS28910, WP_001186146.1